One subsystem of Carboxydothermus_hydrogenoformans_Z-2901_SEED_model (yw595/SEED), a genome-scale metabolic model of Carboxydothermus hydrogenoformans: 3 reactions and 4 genes.

- ATP + Acetate + H+ <-> ADP + Acetylphosphate in the cytosol. ATP:acetate phosphotransferase (EC 2.7.2.15), encoded by peg.1477.
- NAD + Ethanol <-> NADH + H+ + Acetaldehyde in the cytosol. Ethanol:NAD+ oxidoreductase (EC 1.1.1.1), encoded by (peg.2026) or (peg.2128) or (peg.327).
- NAD + CoA + Acetaldehyde <-> NADH + Acetyl-CoA + H+ in the cytosol. acetaldehyde:NAD+ oxidoreductase (CoA-acetylating) (EC 1.2.1.10), encoded by peg.2128.

Genes: peg.1477, peg.2128, peg.2026, peg.327

Subsystem: Fermentations: Mixed acid